Transport, extracellular in Ectopseudomonas mendocina ymp
Subsystem of KBase model GCF_000016565.1, a genome-scale metabolic model of Ectopseudomonas mendocina ymp. It holds 4 reactions and 6 genes.
The model file names no subsystems; reactions are grouped by the subsystem or pathway that their identifiers have in BiGG, VMH, KEGG or MetaCyc, so a group may be only a fragment of its pathway.

1. Na+/Proline-L symporter (rxn05221_c0)
   L-Proline [extracellular space] + Na+ [extracellular space] <-> L-Proline [cytosol] + Na+ [cytosol]
   Genes: PMEN_RS06255

2. L-lactate reversible transport via proton symport (rxn05602_c0)
   H+ [extracellular space] + L-Lactate [extracellular space] <-> H+ [cytosol] + L-Lactate [cytosol]
   Genes: PMEN_RS18285 and PMEN_RS00975

3. phosphate transport in/out via three Na+ symporter (rxn05313_c0), EC 2.A.58.-.-
   Phosphate [extracellular space] + 3 Na+ [extracellular space] <-> Phosphate [cytosol] + 3 Na+ [cytosol]
   Genes: PMEN_RS22395 and PMEN_RS20530 and PMEN_RS21120

4. calcium transport in/out via proton antiporter (rxn05514_c0), EC 2.A.19.-.-
   Ca2+ [extracellular space] + H+ [cytosol] -> Ca2+ [cytosol] + H+ [extracellular space]

Genes: PMEN_RS06255, PMEN_RS18285, PMEN_RS00975, PMEN_RS22395, PMEN_RS20530, PMEN_RS21120